A KEGG organism pathway
Organism: Sphingomonas aliaeris (Prokaryotes > Bacteria > Alphaproteobacteria > Sphingomonas)
Projected from a reference pathway through KEGG orthologs, so not all of it need apply to this organism.

Reaction sequence 1
Step 1: UMP <=> UDP. ATP + UMP <=> ADP + UDP (R00158, EC 2.7.4.22). Catalysed by uridylate kinase: H5J25_09125.
Step 2: UDP <=> UTP. ATP + UDP <=> ADP + UTP (R00156, EC 2.7.4.6). Catalysed by nucleoside-diphosphate kinase: ndk (H5J25_09390).
Step 3: UTP => CTP. ATP + UTP + Ammonia <=> ADP + Orthophosphate + CTP (R00571, EC 6.3.4.2). Catalysed by CTP synthase: H5J25_09945. Alternatively: ATP + UTP + L-Glutamine + H2O <=> ADP + Orthophosphate + CTP + L-Glutamate (R00573, EC 6.3.4.2). Catalysed by CTP synthase: H5J25_09945.
Step 4: CTP <=> CDP. ATP + CDP <=> ADP + CTP (R00570, EC 2.7.4.6). Catalysed by nucleoside-diphosphate kinase: ndk.

Reaction sequence 2
Step 1: GTP => (8S)-3',8-Cyclo-7,8-dihydroguanosine 5'-triphosphate. GTP + S-Adenosyl-L-methionine + Reduced acceptor <=> (8S)-3',8-Cyclo-7,8-dihydroguanosine 5'-triphosphate + 5'-Deoxyadenosine + L-Methionine + Acceptor (R09394, EC 4.1.99.22). Catalysed by GTP 3',8-cyclase: moaA (H5J25_12040).
Step 2: (8S)-3',8-Cyclo-7,8-dihydroguanosine 5'-triphosphate => Precursor Z. (8S)-3',8-Cyclo-7,8-dihydroguanosine 5'-triphosphate + H2O <=> Precursor Z + Diphosphate (R11372, EC 4.6.1.17). Catalysed by cyclic pyranopterin monophosphate synthase: moaC (H5J25_07790).
Step 3: Precursor Z => Molybdopterin. Precursor Z + 2 Thiocarboxy-[sulfur-carrier protein] <=> Molybdopterin + 2 Sulfur-carrier protein (R09395, EC 2.8.1.12). Catalysed by molybdopterin synthase catalytic subunit: H5J25_07225.
Step 4: Molybdopterin => Adenylated molybdopterin. ATP + Molybdopterin <=> Diphosphate + Adenylated molybdopterin (R09726, EC 2.7.7.75). Catalysed by molybdopterin adenylyltransferase: moaB (H5J25_08985).
Step 5: Adenylated molybdopterin => Molybdoenzyme molybdenum cofactor. Adenylated molybdopterin + Molybdate <=> Molybdoenzyme molybdenum cofactor + AMP + H2O (R09735, EC 2.10.1.1). Catalysed by molybdopterin molybdotransferase: H5J25_04725, H5J25_07780.

Reaction sequence 3
Step 1: Tetrahydrofolate => 5,10-Methylenetetrahydrofolate. 5,10-Methylenetetrahydrofolate + Glycine + H2O <=> Tetrahydrofolate + L-Serine (R00945, EC 2.1.2.1). Catalysed by glycine hydroxymethyltransferase: H5J25_18155.
Step 2: 5,10-Methylenetetrahydrofolate <=> 5,10-Methenyltetrahydrofolate. 5,10-Methylenetetrahydrofolate + NADP+ <=> 5,10-Methenyltetrahydrofolate + NADPH (R01220, EC 1.5.1.5). Catalysed by methylenetetrahydrofolate dehydrogenase (NADP+) / methenyltetrahydrofolate cyclohydrolase: folD (H5J25_16295).
Step 3: 5,10-Methenyltetrahydrofolate <=> 10-Formyltetrahydrofolate. 5,10-Methenyltetrahydrofolate + H2O <=> 10-Formyltetrahydrofolate + H+ (R01655, EC 3.5.4.9). Catalysed by methylenetetrahydrofolate dehydrogenase (NADP+) / methenyltetrahydrofolate cyclohydrolase: folD.
Step 4: 10-Formyltetrahydrofolate => Tetrahydrofolate. Tetrahydrofolate + Formate + ATP <=> ADP + Orthophosphate + 10-Formyltetrahydrofolate (R00943, EC 6.3.4.3). Catalysed by formate--tetrahydrofolate ligase: H5J25_09490.

Reaction sequence 4
Step 1: Octanoyl-[acp] => [Lipoyl-carrier protein E2]-N6-octanoyl-L-lysine. Octanoyl-[acp] + Lipoyl-carrier protein E2 <=> [Lipoyl-carrier protein E2]-N6-octanoyl-L-lysine + Acyl-carrier protein (R12427, EC 2.3.1.181). Catalysed by lipoyl(octanoyl) transferase: lipB (H5J25_05305).
Step 2: [Lipoyl-carrier protein E2]-N6-octanoyl-L-lysine => Enzyme N6-(dihydrolipoyl)lysine. [Lipoyl-carrier protein E2]-N6-octanoyl-L-lysine + [Fe-S] cluster scaffold protein carrying a [4Fe-4S]2+ cluster + 2 S-Adenosyl-L-methionine + 2 Reduced [2Fe-2S] ferredoxin + 8 H+ <=> Enzyme N6-(dihydrolipoyl)lysine + [Fe-S] cluster scaffold protein + 2 Hydrogen sulfide + 4 Fe2+ + 2 L-Methionine + 2 5'-Deoxyadenosine + 2 Oxidized [2Fe-2S] ferredoxin (R12423, EC 2.8.1.8). Catalysed by lipoyl synthase: lipA (H5J25_09315).
Step 3: From the substrate of step 1: Octanoyl-[acp] => [Glycine cleavage system H]-N6-octanoyl-L-lysine. Octanoyl-[acp] + Glycine cleavage system H <=> [Glycine cleavage system H]-N6-octanoyl-L-lysine + Acyl-carrier protein (R12428, EC 2.3.1.181). Catalysed by lipoyl(octanoyl) transferase: lipB.
Step 4: [Glycine cleavage system H]-N6-octanoyl-L-lysine => Dihydrolipoylprotein. [Glycine cleavage system H]-N6-octanoyl-L-lysine + [Fe-S] cluster scaffold protein carrying a [4Fe-4S]2+ cluster + 2 S-Adenosyl-L-methionine + 2 Reduced [2Fe-2S] ferredoxin + 8 H+ <=> Dihydrolipoylprotein + [Fe-S] cluster scaffold protein + 2 Hydrogen sulfide + 4 Fe2+ + 2 L-Methionine + 2 5'-Deoxyadenosine + 2 Oxidized [2Fe-2S] ferredoxin (R12424, EC 2.8.1.8). Catalysed by lipoyl synthase: lipA.

Reaction sequence 5
Step 1: L-Glutamate => gamma-L-Glutamyl-L-cysteine. ATP + L-Glutamate + L-Cysteine <=> ADP + Orthophosphate + gamma-L-Glutamyl-L-cysteine (R00894, EC 6.3.2.2). Catalysed by glutamate---cysteine ligase: H5J25_13285.
Step 2: gamma-L-Glutamyl-L-cysteine => Glutathione. ATP + gamma-L-Glutamyl-L-cysteine + Glycine <=> ADP + Orthophosphate + Glutathione (R00497, EC 6.3.2.3). Catalysed by glutathione synthase: gshB (H5J25_06925).

Reaction sequence 6 (genes listed for only part of it)
Step 1: GTP => 2,5-Diamino-6-(5-phospho-D-ribosylamino)pyrimidin-4(3H)-one. GTP + 4 H2O <=> Formate + 2,5-Diamino-6-(5-phospho-D-ribosylamino)pyrimidin-4(3H)-one + 2 Orthophosphate (R00425, EC 3.5.4.25). Catalysed by GTP cyclohydrolase II: ribA (H5J25_17865); 3,4-dihydroxy 2-butanone 4-phosphate synthase / GTP cyclohydrolase II: ribB (H5J25_00270).
Step 2: 2,5-Diamino-6-(5-phospho-D-ribosylamino)pyrimidin-4(3H)-one => 5-Amino-6-(5'-phosphoribosylamino)uracil. 2,5-Diamino-6-(5-phospho-D-ribosylamino)pyrimidin-4(3H)-one + H2O <=> 5-Amino-6-(5'-phosphoribosylamino)uracil + Ammonia (R03459, EC 3.5.4.26). Catalysed by diaminohydroxyphosphoribosylaminopyrimidine deaminase / 5-amino-6-(5-phosphoribosylamino)uracil reductase: ribD (H5J25_17535).
Step 3: 5-Amino-6-(5'-phosphoribosylamino)uracil => 5-Amino-6-(5'-phospho-D-ribitylamino)uracil. 5-Amino-6-(5'-phospho-D-ribitylamino)uracil + NADP+ <=> 5-Amino-6-(5'-phosphoribosylamino)uracil + NADPH + H+ (R03458, EC 1.1.1.193). Catalysed by diaminohydroxyphosphoribosylaminopyrimidine deaminase / 5-amino-6-(5-phosphoribosylamino)uracil reductase: ribD.
Step 4: 5-Amino-6-(5'-phospho-D-ribitylamino)uracil => 5-Amino-6-(1-D-ribitylamino)uracil. Reaction R07280. No gene is listed for this step.
Step 5: New starting compound: D-Ribulose 5-phosphate => L-3,4-Dihydroxybutan-2-one 4-phosphate. D-Ribulose 5-phosphate <=> L-3,4-Dihydroxybutan-2-one 4-phosphate + Formate (R07281, EC 4.1.99.12). Catalysed by 3,4-dihydroxy 2-butanone 4-phosphate synthase / GTP cyclohydrolase II: ribB.
Step 6: 5-Amino-6-(1-D-ribitylamino)uracil + L-3,4-Dihydroxybutan-2-one 4-phosphate => 6,7-Dimethyl-8-(D-ribityl)lumazine. 5-Amino-6-(1-D-ribitylamino)uracil + L-3,4-Dihydroxybutan-2-one 4-phosphate <=> 6,7-Dimethyl-8-(D-ribityl)lumazine + 2 H2O + Orthophosphate (R04457, EC 2.5.1.78). Catalysed by 6,7-dimethyl-8-ribityllumazine synthase: H5J25_17545.
Step 7: 6,7-Dimethyl-8-(D-ribityl)lumazine => Riboflavin. 2 6,7-Dimethyl-8-(D-ribityl)lumazine <=> Riboflavin + 5-Amino-6-(1-D-ribitylamino)uracil (R00066, EC 2.5.1.9). Catalysed by riboflavin synthase: H5J25_17540.
Step 8: Riboflavin => FMN. ATP + Riboflavin <=> ADP + FMN (R00549, EC 2.7.1.26). Catalysed by riboflavin kinase / FMN adenylyltransferase: H5J25_06405.
Step 9: FMN => FAD. ATP + FMN <=> Diphosphate + FAD (R00161, EC 2.7.7.2). Catalysed by riboflavin kinase / FMN adenylyltransferase: H5J25_06405.

Reaction sequence 7 (genes listed for only part of it)
Step 1: Malonyl-[acyl-carrier protein] => Malonyl-[acp] methyl ester. Reaction R09543. No gene is listed for this step.
Step 2: Malonyl-[acp] methyl ester => 3-Ketoglutaryl-[acp] methyl ester. Malonyl-[acp] methyl ester + Malonyl-[acyl-carrier protein] <=> 3-Ketoglutaryl-[acp] methyl ester + CO2 + Acyl-carrier protein (R10115, EC 2.3.1.179). Catalysed by 3-oxoacyl-[acyl-carrier-protein] synthase II: fabF (H5J25_10000).
Step 3: 3-Ketoglutaryl-[acp] methyl ester => 3-Hydroxyglutaryl-[acp] methyl ester. 3-Ketoglutaryl-[acp] methyl ester + NADPH + H+ <=> 3-Hydroxyglutaryl-[acp] methyl ester + NADP+ (R10116, EC 1.1.1.100). Catalysed by 3-oxoacyl-[acyl-carrier protein] reductase: H5J25_03595, H5J25_04640, fabG (H5J25_10010), H5J25_12235.
Step 4: 3-Hydroxyglutaryl-[acp] methyl ester => Enoylglutaryl-[acp] methyl ester. 3-Hydroxyglutaryl-[acp] methyl ester <=> Enoylglutaryl-[acp] methyl ester + H2O (R10117, EC 4.2.1.59). Catalysed by 3-hydroxyacyl-[acyl-carrier-protein] dehydratase: fabZ (H5J25_09165).
Step 5: Enoylglutaryl-[acp] methyl ester => Glutaryl-[acp] methyl ester. Enoylglutaryl-[acp] methyl ester + NADPH + H+ <=> Glutaryl-[acp] methyl ester + NADP+ (R10118, EC 1.3.1.10). Catalysed by enoyl-[acyl-carrier protein] reductase I: fabI (H5J25_03305).
Step 6: Glutaryl-[acp] methyl ester => 3-Ketopimeloyl-[acp] methyl ester. Glutaryl-[acp] methyl ester + Malonyl-[acyl-carrier protein] <=> 3-Ketopimeloyl-[acp] methyl ester + CO2 + Acyl-carrier protein (R10119, EC 2.3.1.179). Catalysed by 3-oxoacyl-[acyl-carrier-protein] synthase II: fabF.
Step 7: 3-Ketopimeloyl-[acp] methyl ester => 3-Hydroxypimeloyl-[acp] methyl ester. 3-Ketopimeloyl-[acp] methyl ester + NADPH + H+ <=> 3-Hydroxypimeloyl-[acp] methyl ester + NADP+ (R10120, EC 1.1.1.100). Catalysed by 3-oxoacyl-[acyl-carrier protein] reductase: H5J25_03595, H5J25_04640, fabG, H5J25_12235.
Step 8: 3-Hydroxypimeloyl-[acp] methyl ester => Enoylpimeloyl-[acp] methyl ester. 3-Hydroxypimeloyl-[acp] methyl ester <=> Enoylpimeloyl-[acp] methyl ester + H2O (R10121, EC 4.2.1.59). Catalysed by 3-hydroxyacyl-[acyl-carrier-protein] dehydratase: fabZ.
Step 9: Enoylpimeloyl-[acp] methyl ester => Pimeloyl-[acyl-carrier protein] methyl ester. Enoylpimeloyl-[acp] methyl ester + NADPH + H+ <=> Pimeloyl-[acyl-carrier protein] methyl ester + NADP+ (R10122, EC 1.3.1.10). Catalysed by enoyl-[acyl-carrier protein] reductase I: fabI.
Step 10: Pimeloyl-[acyl-carrier protein] methyl ester => Pimeloyl-[acyl-carrier protein]. Reaction R09725. No gene is listed for this step.

Reaction sequence 8 (genes listed for only part of it)
Step 1: Chorismate <=> 4-Hydroxybenzoate. Reaction R01302. No gene is listed for this step.
Step 2: 4-Hydroxybenzoate + all-trans-Polyprenyl diphosphate => 4-Hydroxy-3-polyprenylbenzoate. all-trans-Polyprenyl diphosphate + 4-Hydroxybenzoate <=> 4-Hydroxy-3-polyprenylbenzoate + Diphosphate (R05000, EC 2.5.1.39). Catalysed by 4-hydroxybenzoate polyprenyltransferase: H5J25_13270.
Step 3: 4-Hydroxy-3-polyprenylbenzoate => 2-Polyprenylphenol. Reaction R04985. No gene is listed for this step.
Step 4: 2-Polyprenylphenol => 2-Polyprenyl-6-hydroxyphenol. Reaction R08768. No gene is listed for this step.
Step 5: 2-Polyprenyl-6-hydroxyphenol => 2-Polyprenyl-6-methoxyphenol. 2-Polyprenyl-6-hydroxyphenol + S-Adenosyl-L-methionine <=> 2-Polyprenyl-6-methoxyphenol + S-Adenosyl-L-homocysteine (R08769, EC 2.1.1.222). Catalysed by 2-polyprenyl-6-hydroxyphenyl methylase / 3-demethylubiquinone-9 3-methyltransferase: ubiG (H5J25_15870).
Step 6: 2-Polyprenyl-6-methoxyphenol => 2-Methoxy-6-all-trans-polyprenyl-1,4-benzoquinol. 2-Polyprenyl-6-methoxyphenol + Oxygen <=> 2-Methoxy-6-all-trans-polyprenyl-1,4-benzoquinol + H2O (R12658, EC 1.14.13.-). Catalysed by 2-octaprenyl-6-methoxyphenol hydroxylase: H5J25_17885.
Step 7: 2-Methoxy-6-all-trans-polyprenyl-1,4-benzoquinol => 5-Methoxy-2-methyl-3-(all-trans-polyprenyl)benzene-1,4-diol. S-Adenosyl-L-methionine + 2-Methoxy-6-all-trans-polyprenyl-1,4-benzoquinol <=> S-Adenosyl-L-homocysteine + 5-Methoxy-2-methyl-3-(all-trans-polyprenyl)benzene-1,4-diol (R09737, EC 2.1.1.201). Catalysed by demethylmenaquinone methyltransferase / 2-methoxy-6-polyprenyl-1,4-benzoquinol methylase: H5J25_11415.
Step 8: 5-Methoxy-2-methyl-3-(all-trans-polyprenyl)benzene-1,4-diol => 3-Demethylubiquinol. 5-Methoxy-2-methyl-3-(all-trans-polyprenyl)benzene-1,4-diol + Reduced acceptor + Oxygen <=> 3-Demethylubiquinol + Acceptor + H2O (R12067, EC 1.14.99.60). Catalysed by 3-demethoxyubiquinol 3-hydroxylase: H5J25_14225.
Step 9: 3-Demethylubiquinol => Ubiquinol. S-Adenosyl-L-methionine + 3-Demethylubiquinol <=> S-Adenosyl-L-homocysteine + Ubiquinol (R12657, EC 2.1.1.64). Catalysed by 2-polyprenyl-6-hydroxyphenyl methylase / 3-demethylubiquinone-9 3-methyltransferase: ubiG.

Reaction sequence 9 (genes listed for only part of it)
Step 1: L-Glutamate => L-Glutamyl-tRNA(Glu). tRNA(Glu) + L-Glutamate + ATP <=> L-Glutamyl-tRNA(Glu) + Diphosphate + AMP (R05578, EC 6.1.1.17). Catalysed by glutamyl-tRNA synthetase: H5J25_07765, H5J25_17520.
Step 2: L-Glutamyl-tRNA(Glu) => (S)-4-Amino-5-oxopentanoate. Reaction R04109. No gene is listed for this step.
Step 3: (S)-4-Amino-5-oxopentanoate => 5-Aminolevulinate. Reaction R02272. No gene is listed for this step.
Step 4: 5-Aminolevulinate => Porphobilinogen. 2 5-Aminolevulinate <=> Porphobilinogen + 2 H2O (R00036, EC 4.2.1.24). Catalysed by porphobilinogen synthase: hemB (H5J25_08910).
Step 5: Porphobilinogen => Hydroxymethylbilane. 4 Porphobilinogen + H2O <=> Hydroxymethylbilane + 4 Ammonia (R00084, EC 2.5.1.61). Catalysed by hydroxymethylbilane synthase: hemC (H5J25_17930).
Step 6: Hydroxymethylbilane => Uroporphyrinogen III. Hydroxymethylbilane <=> Uroporphyrinogen III + H2O (R03165, EC 4.2.1.75). Catalysed by uroporphyrinogen-III synthase: H5J25_04355, H5J25_17925.
Step 7: Uroporphyrinogen III => Coproporphyrinogen III. Reaction R03197. No gene is listed for this step.
Step 8: Coproporphyrinogen III => Protoporphyrinogen IX. Reaction R03220 or R06895. No gene is listed for this step.
Step 9: Protoporphyrinogen IX => Protoporphyrin. Protoporphyrinogen IX + 3 Acceptor <=> Protoporphyrin + 3 Reduced acceptor (R12605, EC 1.3.99.-). Catalysed by protoporphyrinogen IX oxidase: H5J25_17770.
Step 10: Protoporphyrin => Heme. Protoporphyrin + Fe2+ <=> Heme + 2 H+ (R00310, EC 4.98.1.1). Catalysed by protoporphyrin/coproporphyrin ferrochelatase: H5J25_01035.

Reaction sequence 10 (genes listed for only part of it)
Step 1: L-Glutamyl-tRNA(Glu) => (S)-4-Amino-5-oxopentanoate. Reaction R04109. No gene is listed for this step.
Step 2: (S)-4-Amino-5-oxopentanoate => 5-Aminolevulinate. Reaction R02272. No gene is listed for this step.
Step 3: 5-Aminolevulinate => Porphobilinogen. Reaction R00036 (hemB), as in step 4 of reaction sequence 9.
Step 4: Porphobilinogen => Hydroxymethylbilane. Reaction R00084 (hemC), as in step 5 of reaction sequence 9.
Step 5: Hydroxymethylbilane => Uroporphyrinogen III. Reaction R03165 (H5J25_04355, H5J25_17925), as in step 6 of reaction sequence 9.
Step 6: Uroporphyrinogen III => Precorrin 2. 2 S-Adenosyl-L-methionine + Uroporphyrinogen III <=> 2 S-Adenosyl-L-homocysteine + Precorrin 2 (R03194, EC 2.1.1.107). Catalysed by uroporphyrin-III C-methyltransferase / precorrin-2 dehydrogenase / sirohydrochlorin ferrochelatase: H5J25_16995; uroporphyrin-III C-methyltransferase: cobA (H5J25_02585), cobA (H5J25_12260).
Step 7: Precorrin 2 => Sirohydrochlorin. Precorrin 2 + NAD+ <=> Sirohydrochlorin + NADH + H+ (R03947, EC 1.3.1.76). Catalysed by uroporphyrin-III C-methyltransferase / precorrin-2 dehydrogenase / sirohydrochlorin ferrochelatase: H5J25_16995.
Step 8: Sirohydrochlorin => Siroheme. Siroheme + 2 H+ <=> Fe2+ + Sirohydrochlorin (R02864, EC 4.99.1.4). Catalysed by uroporphyrin-III C-methyltransferase / precorrin-2 dehydrogenase / sirohydrochlorin ferrochelatase: H5J25_16995.

Reaction sequence 11 (genes listed for only part of it)
Step 1: Sulfur-carrier protein => Adenylyl-[sulfur-carrier protein]. Reaction R07459. No gene is listed for this step.
Step 2: Adenylyl-[sulfur-carrier protein] => Thiocarboxy-[sulfur-carrier protein]. Reaction R07461. No gene is listed for this step.
Step 3: New starting compound: L-Tyrosine => Iminoglycine. Reaction R10246. No gene is listed for this step.
Step 4: 1-Deoxy-D-xylulose 5-phosphate + Iminoglycine + Thiocarboxy-[sulfur-carrier protein] => 2-[(2R,5Z)-2-Carboxy-4-methylthiazol-5(2H)-ylidene]ethyl phosphate. 1-Deoxy-D-xylulose 5-phosphate + Iminoglycine + Thiocarboxy-[sulfur-carrier protein] <=> 2-[(2R,5Z)-2-Carboxy-4-methylthiazol-5(2H)-ylidene]ethyl phosphate + Sulfur-carrier protein + 2 H2O (R10247, EC 2.8.1.10). Catalysed by thiazole synthase: thiS (H5J25_06235).
Step 5: 2-[(2R,5Z)-2-Carboxy-4-methylthiazol-5(2H)-ylidene]ethyl phosphate => 2-(2-Carboxy-4-methylthiazol-5-yl)ethyl phosphate. Reaction R09977. No gene is listed for this step.
Step 6: New starting compound: Aminoimidazole ribotide => 4-Amino-2-methyl-5-(phosphooxymethyl)pyrimidine. Aminoimidazole ribotide + S-Adenosyl-L-methionine <=> 4-Amino-2-methyl-5-(phosphooxymethyl)pyrimidine + 5'-Deoxyadenosine + L-Methionine + Formate + CO (R03472, EC 4.1.99.17). Catalysed by phosphomethylpyrimidine synthase: thiC (H5J25_18420).
Step 7: 4-Amino-2-methyl-5-(phosphooxymethyl)pyrimidine => 4-Amino-5-hydroxymethyl-2-methylpyrimidine diphosphate. ATP + 4-Amino-2-methyl-5-(phosphooxymethyl)pyrimidine <=> ADP + 4-Amino-5-hydroxymethyl-2-methylpyrimidine diphosphate (R04509, EC 2.7.4.7). Catalysed by hydroxymethylpyrimidine/phosphomethylpyrimidine kinase: H5J25_16235.
Step 8: 4-Amino-5-hydroxymethyl-2-methylpyrimidine diphosphate + 2-(2-Carboxy-4-methylthiazol-5-yl)ethyl phosphate => Thiamin monophosphate. 4-Amino-5-hydroxymethyl-2-methylpyrimidine diphosphate + 2-(2-Carboxy-4-methylthiazol-5-yl)ethyl phosphate <=> Thiamin monophosphate + Diphosphate + CO2 (R10712, EC 2.5.1.3). Catalysed by thiamine-phosphate pyrophosphorylase: H5J25_11655, H5J25_17850.
Step 9: Thiamin monophosphate => Thiamin diphosphate. ATP + Thiamin monophosphate <=> ADP + Thiamin diphosphate (R00617, EC 2.7.4.16). Catalysed by thiamine-monophosphate kinase: thiL (H5J25_03090).

Reaction sequence 12 (genes listed for only part of it)
Step 1: D-Erythrose 4-phosphate <=> 4-Phospho-D-erythronate. Reaction R01825. No gene is listed for this step.
Step 2: 4-Phospho-D-erythronate <=> 2-Oxo-3-hydroxy-4-phosphobutanoate. Reaction R04210. No gene is listed for this step.
Step 3: 2-Oxo-3-hydroxy-4-phosphobutanoate <=> O-Phospho-4-hydroxy-L-threonine. O-Phospho-4-hydroxy-L-threonine + 2-Oxoglutarate <=> 2-Oxo-3-hydroxy-4-phosphobutanoate + L-Glutamate (R05085, EC 2.6.1.52). Catalysed by phosphoserine aminotransferase: H5J25_03265.
Step 4: O-Phospho-4-hydroxy-L-threonine => 2-Amino-3-oxo-4-phosphonooxybutyrate. O-Phospho-4-hydroxy-L-threonine + NAD+ <=> 2-Amino-3-oxo-4-phosphonooxybutyrate + NADH + H+ (R05681, EC 1.1.1.262). Catalysed by 4-hydroxythreonine-4-phosphate dehydrogenase: pdxA (H5J25_09415).
Step 5: 2-Amino-3-oxo-4-phosphonooxybutyrate => 3-Amino-2-oxopropyl phosphate. 2-Amino-3-oxo-4-phosphonooxybutyrate <=> 3-Amino-2-oxopropyl phosphate + CO2 (R07406, EC 1.1.1.262). Catalysed by 4-hydroxythreonine-4-phosphate dehydrogenase: pdxA.
Step 6: 3-Amino-2-oxopropyl phosphate => Pyridoxine phosphate. 3-Amino-2-oxopropyl phosphate + 1-Deoxy-D-xylulose 5-phosphate <=> Pyridoxine phosphate + Orthophosphate + 2 H2O (R05838, EC 2.6.99.2). Catalysed by pyridoxine 5-phosphate synthase: H5J25_15920.
Step 7: Pyridoxine phosphate => Pyridoxal phosphate. Pyridoxine phosphate + Oxygen <=> Hydrogen peroxide + Pyridoxal phosphate (R00278, EC 1.4.3.5). Catalysed by pyridoxamine 5'-phosphate oxidase: pdxH (H5J25_03330).

Reaction sequence 13 (genes listed for only part of it)
Step 1: GTP => 2,5-Diamino-6-(5-phospho-D-ribosylamino)pyrimidin-4(3H)-one. Reaction R00425 (ribA, ribB), as in step 1 of reaction sequence 6.
Step 2: 2,5-Diamino-6-(5-phospho-D-ribosylamino)pyrimidin-4(3H)-one => Dihydroneopterin phosphate. Reaction R11072. No gene is listed for this step.
Step 3: Dihydroneopterin phosphate => 7,8-Dihydroneopterin. Reaction R04621. No gene is listed for this step.
Step 4: 7,8-Dihydroneopterin => 6-(Hydroxymethyl)-7,8-dihydropterin. 7,8-Dihydroneopterin <=> Glycolaldehyde + 6-(Hydroxymethyl)-7,8-dihydropterin (R03504, EC 4.1.2.25). Catalysed by 7,8-dihydroneopterin aldolase/epimerase/oxygenase: H5J25_11265, H5J25_12380.
Step 5: 6-(Hydroxymethyl)-7,8-dihydropterin => 6-Hydroxymethyl-7,8-dihydropterin diphosphate. ATP + 6-(Hydroxymethyl)-7,8-dihydropterin <=> AMP + 6-Hydroxymethyl-7,8-dihydropterin diphosphate (R03503, EC 2.7.6.3). Catalysed by 2-amino-4-hydroxy-6-hydroxymethyldihydropteridine diphosphokinase: folK (H5J25_18540).
Step 6: From the product of step 4: 6-(Hydroxymethyl)-7,8-dihydropterin => Dihydropteroate. Reaction R03066. No gene is listed for this step.
Step 7: From the product of step 5: 6-Hydroxymethyl-7,8-dihydropterin diphosphate => Dihydropteroate. Reaction R03067. No gene is listed for this step.
Step 8: Dihydropteroate => Dihydrofolate. ATP + Dihydropteroate + L-Glutamate <=> ADP + Orthophosphate + Dihydrofolate (R02237, EC 6.3.2.12, 6.3.2.17). Catalysed by dihydrofolate synthase / folylpolyglutamate synthase: H5J25_08675.
Step 9: Dihydrofolate <=> Tetrahydrofolate. Tetrahydrofolate + NAD+ <=> Dihydrofolate + NADH + H+ (R00936, EC 1.5.1.3). Catalysed by dihydrofolate reductase: H5J25_06395. Alternatively: Tetrahydrofolate + NADP+ <=> Dihydrofolate + NADPH + H+ (R00939, EC 1.5.1.3). Catalysed by dihydrofolate reductase: H5J25_06395.

Reaction sequence 14 (genes listed for only part of it)
Step 1: L-Aspartate => Iminoaspartate. L-Aspartate + Oxygen <=> Iminoaspartate + Hydrogen peroxide (R00481, EC 1.4.3.16). Catalysed by L-aspartate oxidase: nadB (H5J25_17995).
Step 2: Iminoaspartate => Quinolinate. Quinolinate + 2 H2O + Orthophosphate <=> Iminoaspartate + Glycerone phosphate (R04292, EC 2.5.1.72). Catalysed by quinolinate synthase: nadA (H5J25_11505).
Step 3: Quinolinate => Nicotinate D-ribonucleotide. Nicotinate D-ribonucleotide + Diphosphate + CO2 <=> Quinolinate + 5-Phospho-alpha-D-ribose 1-diphosphate (R03348, EC 2.4.2.19). Catalysed by nicotinate-nucleotide pyrophosphorylase (carboxylating): nadC (H5J25_11490).
Step 4: Nicotinate D-ribonucleotide => Deamino-NAD+. ATP + Nicotinate D-ribonucleotide <=> Diphosphate + Deamino-NAD+ (R03005, EC 2.7.7.18). Catalysed by nicotinate-nucleotide adenylyltransferase: H5J25_14255.
Step 5: Deamino-NAD+ => NAD+. Reaction R00189 or R00257. No gene is listed for this step.

Reaction sequence 15 (genes listed for only part of it)
Step 1: IMP => N6-(1,2-Dicarboxyethyl)-AMP. GTP + IMP + L-Aspartate <=> GDP + Orthophosphate + N6-(1,2-Dicarboxyethyl)-AMP (R01135, EC 6.3.4.4). Catalysed by adenylosuccinate synthase: H5J25_03285.
Step 2: N6-(1,2-Dicarboxyethyl)-AMP => AMP. Reaction R01083. No gene is listed for this step.
Step 3: AMP => ADP. ATP + AMP <=> 2 ADP (R00127, EC 2.7.4.3). Catalysed by adenylate kinase: H5J25_06085.
Step 4: ADP => ATP. ATP + NDP <=> ADP + Nucleoside triphosphate (R00331, EC 2.7.4.6). Catalysed by nucleoside-diphosphate kinase: ndk.

Reaction sequence 16 (genes listed for only part of it)
Step 1: Pantothenate => D-4'-Phosphopantothenate. ATP + Pantothenate <=> ADP + D-4'-Phosphopantothenate (R03018, EC 2.7.1.33). Catalysed by type III pantothenate kinase: H5J25_11545.
Step 2: D-4'-Phosphopantothenate => (R)-4'-Phosphopantothenoyl-L-cysteine. Reaction R04230 or R04231. No gene is listed for this step.
Step 3: (R)-4'-Phosphopantothenoyl-L-cysteine => Pantetheine 4'-phosphate. Reaction R03269. No gene is listed for this step.
Step 4: Pantetheine 4'-phosphate => Dephospho-CoA. ATP + Pantetheine 4'-phosphate <=> Diphosphate + Dephospho-CoA (R03035, EC 2.7.7.3). Catalysed by pantetheine-phosphate adenylyltransferase: coaD (H5J25_12915).
Step 5: Dephospho-CoA => CoA. ATP + Dephospho-CoA <=> ADP + CoA (R00130, EC 2.7.1.24). Catalysed by dephospho-CoA kinase: H5J25_17745.

Reaction sequence 17 (genes listed for only part of it)
Step 1: Pimeloyl-[acyl-carrier protein] => 8-Amino-7-oxononanoate. Pimeloyl-[acyl-carrier protein] + L-Alanine <=> 8-Amino-7-oxononanoate + Acyl-carrier protein + CO2 (R10124, EC 2.3.1.47). Catalysed by 8-amino-7-oxononanoate synthase: H5J25_06570.
Step 2: New starting compound: Pimeloyl-CoA => 8-Amino-7-oxononanoate. Pimeloyl-CoA + L-Alanine <=> 8-Amino-7-oxononanoate + CoA + CO2 (R03210, EC 2.3.1.47). Catalysed by 8-amino-7-oxononanoate synthase: H5J25_06570.
Step 3: 8-Amino-7-oxononanoate => 7,8-Diaminononanoate. Reaction R03231. No gene is listed for this step.
Step 4: 7,8-Diaminononanoate => Dethiobiotin. Reaction R03182. No gene is listed for this step.
Step 5: Dethiobiotin => Biotin. Dethiobiotin + Sulfur donor + 2 S-Adenosyl-L-methionine + 2 e- + 2 H+ <=> Biotin + 2 L-Methionine + 2 5'-Deoxyadenosine (R01078, EC 2.8.1.6). Catalysed by biotin synthase: bioB (H5J25_13170).

Reaction sequence 18 (genes listed for only part of it)
Step 1: 3-Methyl-2-oxobutanoic acid => 2-Dehydropantoate. 5,10-Methylenetetrahydrofolate + 3-Methyl-2-oxobutanoic acid + H2O <=> Tetrahydrofolate + 2-Dehydropantoate (R01226, EC 2.1.2.11). Catalysed by 3-methyl-2-oxobutanoate hydroxymethyltransferase: panB (H5J25_06160).
Step 2: 2-Dehydropantoate => (R)-Pantoate. Reaction R02472. No gene is listed for this step.
Step 3: New starting compound: Spermine => 3-Aminopropanal. Reaction R09076. No gene is listed for this step.
Step 4: 3-Aminopropanal => beta-Alanine. 3-Aminopropanal + NAD+ + H2O <=> beta-Alanine + NADH + H+ (R00904, EC 1.2.1.3). Catalysed by aldehyde dehydrogenase (NAD+): H5J25_08120.
Step 5: (R)-Pantoate + beta-Alanine => Pantothenate. ATP + (R)-Pantoate + beta-Alanine <=> AMP + Diphosphate + Pantothenate (R02473, EC 6.3.2.1). Catalysed by pantoate--beta-alanine ligase: H5J25_16720.

Further reactions
* Hydrogenobyrinate a,c diamide => Cob(II)yrinate a,c diamide. Hydrogenobyrinate a,c diamide + Cobalt ion + ATP + H2O <=> Cob(II)yrinate a,c diamide + Orthophosphate + ADP + H+ (R05227, EC 6.6.1.2). Catalysed by cobaltochelatase CobS: cobS (H5J25_13515); cobaltochelatase CobT: H5J25_05080.
* Demethylmenaquinol => Menaquinol. Demethylmenaquinol + S-Adenosyl-L-methionine <=> Menaquinol + S-Adenosyl-L-homocysteine (R09736, EC 2.1.1.163). Catalysed by demethylmenaquinone methyltransferase / 2-methoxy-6-polyprenyl-1,4-benzoquinol methylase: H5J25_11415.
* Cob(II)yrinate a,c diamide => Adenosyl cobyrinate a,c diamide. 2 ATP + 2 Cob(II)yrinate a,c diamide + [Reduced NADPH---hemoprotein reductase] <=> 2 Triphosphate + 2 Adenosyl cobyrinate a,c diamide + [Oxidized NADPH---hemoprotein reductase] (R12184, EC 2.5.1.17). Catalysed by cob(I)alamin adenosyltransferase: H5J25_18485.
* Coproporphyrin III => Fe-coproporphyrin III. Fe-coproporphyrin III + 2 H+ <=> Coproporphyrin III + Fe2+ (R11329, EC 4.99.1.9). Catalysed by protoporphyrin/coproporphyrin ferrochelatase: H5J25_01035.
* L-Tryptophan => L-Formylkynurenine. L-Tryptophan + Oxygen <=> L-Formylkynurenine (R00678, EC 1.13.11.11). Catalysed by tryptophan 2,3-dioxygenase: H5J25_08115.
* 3-Hydroxy-L-kynurenine => 3-Hydroxyanthranilate. 3-Hydroxy-L-kynurenine + H2O <=> 3-Hydroxyanthranilate + L-Alanine (R02668, EC 3.7.1.3). Catalysed by kynureninase: kynU (H5J25_08455).
* 3-Methoxy-4-hydroxy-5-polyprenylbenzoate => 2-Polyprenyl-6-methoxyphenol. 3-Methoxy-4-hydroxy-5-polyprenylbenzoate <=> 2-Polyprenyl-6-methoxyphenol + CO2 (R08772, EC 4.1.1.130). Catalysed by 4-hydroxy-3-methoxy-5-polyprenylbenzoate decarboxylase: H5J25_00830.
* D-Fructose 6-phosphate => D-Mannose 6-phosphate. D-Mannose 6-phosphate <=> D-Fructose 6-phosphate (R00772, EC 5.3.1.8). Catalysed by mannose-6-phosphate isomerase: H5J25_16425.
* Glycine => 5-Aminolevulinate. Succinyl-CoA + Glycine <=> 5-Aminolevulinate + CoA + CO2 (R00830, EC 2.3.1.37). Catalysed by 5-aminolevulinate synthase: hemA (H5J25_16765).
* D-Glucose 1-phosphate => UDP-glucose. UTP + D-Glucose 1-phosphate <=> Diphosphate + UDP-glucose (R00289, EC 2.7.7.9). Catalysed by UTP--glucose-1-phosphate uridylyltransferase: galU (H5J25_03185).
* UDP-glucose => UDP-glucuronate. UDP-glucose + H2O + 2 NAD+ <=> UDP-glucuronate + 2 NADH + 2 H+ (R00286, EC 1.1.1.22). Catalysed by UDPglucose 6-dehydrogenase: H5J25_01535.
* L-Gulonate => L-Gulono-1,4-lactone. L-Gulono-1,4-lactone + H2O <=> L-Gulonate (R02933, EC 3.1.1.17). Catalysed by gluconolactonase: H5J25_01945, H5J25_07725.
* N-Carbamoyl-L-aspartate => (S)-Dihydroorotate. (S)-Dihydroorotate + H2O <=> N-Carbamoyl-L-aspartate (R01993, EC 3.5.2.3). Catalysed by dihydroorotase: H5J25_01545, H5J25_02610, H5J25_05575.
* Orotate + 5-Phospho-alpha-D-ribose 1-diphosphate => Orotidine 5'-phosphate. Orotidine 5'-phosphate + Diphosphate <=> Orotate + 5-Phospho-alpha-D-ribose 1-diphosphate (R01870, EC 2.4.2.10). Catalysed by orotate phosphoribosyltransferase: H5J25_15925.
* Orotidine 5'-phosphate => UMP. Orotidine 5'-phosphate <=> UMP + CO2 (R00965, EC 4.1.1.23). Catalysed by orotidine-5'-phosphate decarboxylase: pyrF (H5J25_08710).
* 7,8-Dihydroneopterin 3'-triphosphate => 7,8-Dihydroneopterin. 7,8-Dihydroneopterin 3'-triphosphate + 3 H2O <=> 7,8-Dihydroneopterin + 3 Orthophosphate (R04620, EC 3.1.3.1). Catalysed by alkaline phosphatase D: H5J25_00805, H5J25_15250.
* Chorismate => 4-Amino-4-deoxychorismate. Chorismate + L-Glutamine <=> 4-Amino-4-deoxychorismate + L-Glutamate (R01716, EC 2.6.1.85). Catalysed by para-aminobenzoate synthetase / 4-amino-4-deoxychorismate lyase: pabB (H5J25_17405).
* 4-Amino-4-deoxychorismate => 4-Aminobenzoate. 4-Amino-4-deoxychorismate <=> 4-Aminobenzoate + Pyruvate (R05553, EC 4.1.3.38). Catalysed by para-aminobenzoate synthetase / 4-amino-4-deoxychorismate lyase: pabB.
* Phylloquinone => Phylloquinol. Phylloquinone + NADH + H+ <=> Phylloquinol + NAD+ (R03816, EC 1.6.5.2). Catalysed by NAD(P)H dehydrogenase (quinone): wrbA (H5J25_10855); NAD(P)H dehydrogenase (quinone): H5J25_15725.
* Heme => Heme O. Heme + H2O + trans,trans-Farnesyl diphosphate <=> Heme O + Diphosphate (R07411, EC 2.5.1.141). Catalysed by heme o synthase: H5J25_15940.
* Heme O => Heme A. Heme O + H2O + 2 Acceptor <=> Heme A + 2 Reduced acceptor (R07412, EC 1.17.99.9). Catalysed by heme a synthase: H5J25_08235.
* GTP => 7,8-Dihydroneopterin 3'-triphosphate. GTP + H2O <=> 7,8-Dihydroneopterin 3'-triphosphate + Formate (R00424, EC 3.5.4.16). Catalysed by GTP cyclohydrolase IA: folE (H5J25_11275).
* 4-Methyl-5-(2-phosphooxyethyl)thiazole + 4-Amino-5-hydroxymethyl-2-methylpyrimidine diphosphate => Thiamin monophosphate. 4-Amino-5-hydroxymethyl-2-methylpyrimidine diphosphate + 4-Methyl-5-(2-phosphooxyethyl)thiazole <=> Diphosphate + Thiamin monophosphate (R03223, EC 2.5.1.3). Catalysed by thiamine-phosphate pyrophosphorylase: H5J25_11655, H5J25_17850.
* Menaquinone => Menaquinol. Menaquinone + H+ + NADH <=> Menaquinol + NAD+ (R02964, EC 1.6.5.2). Catalysed by NAD(P)H dehydrogenase (quinone): wrbA; NAD(P)H dehydrogenase (quinone): H5J25_15725.
* NAD+ => NADP+. ATP + NAD+ <=> ADP + NADP+ (R00104, EC 2.7.1.23). Catalysed by NAD+ kinase: H5J25_12045.
* Dihydrofolate <=> Folate. Dihydrofolate + NAD+ <=> Folate + NADH + H+ (R02235, EC 1.5.1.3). Catalysed by dihydrofolate reductase: H5J25_06395.
* Folate => Tetrahydrofolate. Tetrahydrofolate + 2 NAD+ <=> Folate + 2 NADH + 2 H+ (R00937, EC 1.5.1.3). Catalysed by dihydrofolate reductase: H5J25_06395.
* Tetrahydrofolate <=> THF-L-glutamate. ATP + Tetrahydrofolate + L-Glutamate <=> ADP + Orthophosphate + THF-L-glutamate (R00942, EC 6.3.2.17). Catalysed by dihydrofolate synthase / folylpolyglutamate synthase: H5J25_08675.
* Folate => Tetrahydrofolate. Tetrahydrofolate + 2 NADP+ <=> Folate + 2 NADPH + 2 H+ (R00940, EC 1.5.1.3). Catalysed by dihydrofolate reductase: H5J25_06395.
* Dihydrofolate <=> Folate. Dihydrofolate + NADP+ <=> Folate + NADPH + H+ (R02236, EC 1.5.1.3). Catalysed by dihydrofolate reductase: H5J25_06395.
* UDP-glucuronate <=> UDP-D-galacturonate (R01385, EC 5.1.3.6). Catalysed by UDP-glucuronate 4-epimerase: H5J25_07395.
* 4-Amino-5-hydroxymethyl-2-methylpyrimidine => 4-Amino-2-methyl-5-(phosphooxymethyl)pyrimidine. ATP + 4-Amino-5-hydroxymethyl-2-methylpyrimidine <=> ADP + 4-Amino-2-methyl-5-(phosphooxymethyl)pyrimidine (R03471, EC 2.7.1.49). Catalysed by hydroxymethylpyrimidine/phosphomethylpyrimidine kinase: H5J25_16235.
* Enzyme N6-(dihydrolipoyl)lysine <=> Enzyme N6-(lipoyl)lysine. Enzyme N6-(dihydrolipoyl)lysine + NAD+ <=> Enzyme N6-(lipoyl)lysine + NADH + H+ (R07618, EC 1.8.1.4). Catalysed by dihydrolipoyl dehydrogenase: lpdA (H5J25_03675), lpdA (H5J25_10805).
* L-Methionine => S-Adenosyl-L-methionine. Orthophosphate + Diphosphate + S-Adenosyl-L-methionine <=> ATP + L-Methionine + H2O (R00177, EC 2.5.1.6). Catalysed by S-adenosylmethionine synthetase: H5J25_07010.
* Nicotinate => Nicotinate D-ribonucleotide. Nicotinate D-ribonucleotide + Diphosphate + ADP + Orthophosphate <=> Nicotinate + 5-Phospho-alpha-D-ribose 1-diphosphate + ATP + H2O + H+ (R01724, EC 6.3.4.21). Catalysed by nicotinate phosphoribosyltransferase: pncB (H5J25_14505).
* Cob(I)alamin => Cobamide coenzyme. ATP + Cob(I)alamin <=> Triphosphate + Cobamide coenzyme (R01492, EC 2.5.1.17). Catalysed by cob(I)alamin adenosyltransferase: H5J25_18485.
* 3-(4-Hydroxyphenyl)pyruvate => Homogentisate. 3-(4-Hydroxyphenyl)pyruvate + Oxygen <=> Homogentisate + CO2 (R02521, EC 1.13.11.27). Catalysed by 4-hydroxyphenylpyruvate dioxygenase: hppD (H5J25_07855).
* 7,8-Dihydrobiopterin => Tetrahydrobiopterin. Tetrahydrobiopterin + NADP+ <=> 7,8-Dihydrobiopterin + NADPH + H+ (R11765, EC 1.5.1.3). Catalysed by dihydrofolate reductase: H5J25_06395.
* THF-polyglutamate <=> THF-polyglutamate. ATP + THF-polyglutamate(n) + L-Glutamate <=> ADP + Orthophosphate + THF-polyglutamate(n+1) (R04241, EC 6.3.2.17). Catalysed by dihydrofolate synthase / folylpolyglutamate synthase: H5J25_08675.

The pathway described above: Biosynthesis of cofactors - Sphingomonas aliaeris
KEGG pathway sari01240
Class: Pathway map

Modules complete in this genome
* Pyrimidine ribonucleotide biosynthesis, UMP => UDP/UTP,CDP/CTP (M00052)
* C1-unit interconversion, prokaryotes (M00140)
* Glutathione biosynthesis, glutamate => glutathione (M00118)
* Lipoic acid biosynthesis, plants and bacteria, octanoyl-ACP => dihydrolipoyl-E2/H (M00881)
* Molybdenum cofactor biosynthesis, GTP => molybdenum cofactor (M00880)
